A KEGG organism pathway
Organism: Photobacterium ganghwense (Prokaryotes > Bacteria > other Gammaproteobacteria > Photobacterium)
Genes are placed on KEGG's reference pathway by orthology. The organism may not use every step.
Only part of this genome's gene assignments is listed here.

[Reaction sequence 1]
1. beta-D-Glucose 6-phosphate => D-Glucono-1,5-lactone 6-phosphate. beta-D-Glucose 6-phosphate + NADP+ <=> D-Glucono-1,5-lactone 6-phosphate + NADPH + H+ (R02736, EC 1.1.1.363, 1.1.1.49). Catalysed by glucose-6-phosphate 1-dehydrogenase: FH974_06800. Alternatively: beta-D-Glucose 6-phosphate + NAD+ <=> D-Glucono-1,5-lactone 6-phosphate + NADH + H+ (R10907, EC 1.1.1.363). Catalysed by glucose-6-phosphate 1-dehydrogenase: FH974_06800.
2. D-Glucono-1,5-lactone 6-phosphate => 6-Phospho-D-gluconate. D-Glucono-1,5-lactone 6-phosphate + H2O <=> 6-Phospho-D-gluconate (R02035, EC 3.1.1.31). Catalysed by 6-phosphogluconolactonase: pgl (FH974_06805).
3. 6-Phospho-D-gluconate => D-Ribulose 5-phosphate. 6-Phospho-D-gluconate + NADP+ <=> D-Ribulose 5-phosphate + CO2 + NADPH + H+ (R01528, EC 1.1.1.44). Catalysed by 6-phosphogluconate dehydrogenase: gnd (FH974_06810). Alternatively: 6-Phospho-D-gluconate + NAD+ <=> D-Ribulose 5-phosphate + CO2 + NADH + H+ (R10221, EC 1.1.1.343). Catalysed by 6-phosphogluconate dehydrogenase: gnd.
4. D-Ribulose 5-phosphate <=> D-Xylulose 5-phosphate (R01529, EC 5.1.3.1). Catalysed by ribulose-phosphate 3-epimerase: FH974_01110.
5. From the product of step 3: D-Ribulose 5-phosphate <=> D-Ribose 5-phosphate. D-Ribose 5-phosphate <=> D-Ribulose 5-phosphate (R01056, EC 5.3.1.6). Catalysed by ribose 5-phosphate isomerase A: rpiA (FH974_02380).
6. D-Ribose 5-phosphate + D-Xylulose 5-phosphate <=> Sedoheptulose 7-phosphate + D-Glyceraldehyde 3-phosphate. Sedoheptulose 7-phosphate + D-Glyceraldehyde 3-phosphate <=> D-Ribose 5-phosphate + D-Xylulose 5-phosphate (R01641, EC 2.2.1.1). Catalysed by transketolase: tkt (FH974_02330), tkt (FH974_16255).
7. Sedoheptulose 7-phosphate + D-Glyceraldehyde 3-phosphate <=> D-Erythrose 4-phosphate + D-Fructose 6-phosphate (R08575, EC 2.2.1.2). Catalysed by transaldolase: tal (FH974_16260).
8. D-Erythrose 4-phosphate + D-Xylulose 5-phosphate <=> D-Fructose 6-phosphate + D-Glyceraldehyde 3-phosphate. D-Fructose 6-phosphate + D-Glyceraldehyde 3-phosphate <=> D-Erythrose 4-phosphate + D-Xylulose 5-phosphate (R01067, EC 2.2.1.1). Catalysed by transketolase: tkt.
9. D-Fructose 6-phosphate <=> alpha-D-Glucose 6-phosphate. alpha-D-Glucose 6-phosphate <=> D-Fructose 6-phosphate (R13199, EC 5.3.1.9). Catalysed by glucose-6-phosphate isomerase: pgi (FH974_14395).
10. alpha-D-Glucose 6-phosphate <=> beta-D-Glucose 6-phosphate (R02739, EC 5.3.1.9). Catalysed by glucose-6-phosphate isomerase: pgi.

[Reaction sequence 2]
1. Acetyl-CoA + Oxaloacetate <=> Citrate. Citrate + CoA <=> Acetyl-CoA + H2O + Oxaloacetate (R00351, EC 2.3.3.1, 2.3.3.5). Catalysed by citrate synthase: FH974_04700; 2-methylcitrate synthase: prpC (FH974_06115), prpC (FH974_18245).
2. Citrate => Isocitrate. Citrate <=> cis-Aconitate + H2O (R01325, EC 4.2.1.3). Catalysed by aconitate hydratase: acnA (FH974_19995), acnA (FH974_25935); aconitate hydratase 2 / 2-methylisocitrate dehydratase: acnB (FH974_01965). Then: Isocitrate <=> cis-Aconitate + H2O (R01900, EC 4.2.1.3). Catalysed by aconitate hydratase: acnA; aconitate hydratase 2 / 2-methylisocitrate dehydratase: acnB. Alternatively: Citrate <=> Isocitrate (R01324, EC 4.2.1.3). Catalysed by aconitate hydratase: acnA; aconitate hydratase 2 / 2-methylisocitrate dehydratase: acnB.
3. Isocitrate => 2-Oxoglutarate. Isocitrate + NADP+ <=> Oxalosuccinate + NADPH + H+ (R01899, EC 1.1.1.42). Catalysed by isocitrate dehydrogenase: icd (FH974_10420). Then: Oxalosuccinate <=> 2-Oxoglutarate + CO2 (R00268, EC 1.1.1.42). Catalysed by isocitrate dehydrogenase: icd. Alternatively: Isocitrate + NADP+ <=> 2-Oxoglutarate + CO2 + NADPH + H+ (R00267, EC 1.1.1.42). Catalysed by isocitrate dehydrogenase: icd.
4. 2-Oxoglutarate + Enzyme N6-(lipoyl)lysine => [Dihydrolipoyllysine-residue succinyltransferase] S-succinyldihydrolipoyllysine. 2-Oxoglutarate + Thiamin diphosphate <=> 3-Carboxy-1-hydroxypropyl-ThPP + CO2 (R00621, EC 1.2.4.2). Catalysed by 2-oxoglutarate dehydrogenase E1 component: sucA (FH974_04725). Then: 3-Carboxy-1-hydroxypropyl-ThPP + Enzyme N6-(lipoyl)lysine <=> [Dihydrolipoyllysine-residue succinyltransferase] S-succinyldihydrolipoyllysine + Thiamin diphosphate (R03316, EC 1.2.4.2). Catalysed by 2-oxoglutarate dehydrogenase E1 component: sucA. Alternatively: 2-Oxoglutarate + Enzyme N6-(lipoyl)lysine <=> [Dihydrolipoyllysine-residue succinyltransferase] S-succinyldihydrolipoyllysine + CO2 (R01700, EC 1.2.4.2). Catalysed by 2-oxoglutarate dehydrogenase E1 component: sucA.
5. [Dihydrolipoyllysine-residue succinyltransferase] S-succinyldihydrolipoyllysine => Succinyl-CoA + Enzyme N6-(dihydrolipoyl)lysine. Succinyl-CoA + Enzyme N6-(dihydrolipoyl)lysine <=> CoA + [Dihydrolipoyllysine-residue succinyltransferase] S-succinyldihydrolipoyllysine (R02570, EC 2.3.1.61). Catalysed by 2-oxoglutarate dehydrogenase E2 component (dihydrolipoamide succinyltransferase): odhB (FH974_04730).
6. Enzyme N6-(dihydrolipoyl)lysine => Enzyme N6-(lipoyl)lysine. Enzyme N6-(dihydrolipoyl)lysine + NAD+ <=> Enzyme N6-(lipoyl)lysine + NADH + H+ (R07618, EC 1.8.1.4). Catalysed by dihydrolipoyl dehydrogenase: FH974_01040, lpdA (FH974_01955).
7. Succinyl-CoA <=> Succinate. ATP + Succinate + CoA <=> ADP + Orthophosphate + Succinyl-CoA (R00405, EC 6.2.1.5). Catalysed by succinyl-CoA synthetase alpha subunit: sucD (FH974_04740); succinyl-CoA synthetase beta subunit: sucC (FH974_04735).
8. Succinate <=> Fumarate. Quinone + Succinate <=> Hydroquinone + Fumarate (R02164, EC 1.3.5.1). Catalysed by succinate dehydrogenase flavoprotein subunit: sdhA (FH974_04715); succinate dehydrogenase iron-sulfur subunit: FH974_04720; succinate dehydrogenase cytochrome b subunit: sdhC (FH974_04705); succinate dehydrogenase membrane anchor subunit: sdhD (FH974_04710); succinate dehydrogenase flavoprotein subunit: frdA (FH974_14685); succinate dehydrogenase iron-sulfur subunit: FH974_14690; succinate dehydrogenase subunit C: frdC (FH974_14695); succinate dehydrogenase subunit D: frdD (FH974_14700).
9. Fumarate <=> (S)-Malate. (S)-Malate <=> Fumarate + H2O (R01082, EC 4.2.1.2). Catalysed by fumarate hydratase, class I: FH974_10260; fumarate hydratase, class II: FH974_14805, FH974_22480.
10. (S)-Malate <=> Oxaloacetate. (S)-Malate + NAD+ <=> Oxaloacetate + NADH + H+ (R00342, EC 1.1.1.37). Catalysed by malate dehydrogenase: mdh (FH974_14030).

[Reaction sequence 3]
1. Glycerone phosphate <=> D-Glyceraldehyde 3-phosphate. D-Glyceraldehyde 3-phosphate <=> Glycerone phosphate (R01015, EC 5.3.1.1). Catalysed by triosephosphate isomerase (TIM): tpiA (FH974_00895).
2. D-Glyceraldehyde 3-phosphate <=> 3-Phospho-D-glyceroyl phosphate. D-Glyceraldehyde 3-phosphate + Orthophosphate + NAD+ <=> 3-Phospho-D-glyceroyl phosphate + NADH + H+ (R01061, EC 1.2.1.12). Catalysed by glyceraldehyde 3-phosphate dehydrogenase (phosphorylating): FH974_08935, gap (FH974_10760).
3. 3-Phospho-D-glyceroyl phosphate <=> 3-Phospho-D-glycerate. ATP + 3-Phospho-D-glycerate <=> ADP + 3-Phospho-D-glyceroyl phosphate (R01512, EC 2.7.2.3). Catalysed by phosphoglycerate kinase: FH974_02340.
4. 3-Phospho-D-glycerate <=> 2-Phospho-D-glycerate. 2-Phospho-D-glycerate <=> 3-Phospho-D-glycerate (R01518, EC 5.4.2.12). Catalysed by 2,3-bisphosphoglycerate-independent phosphoglycerate mutase: gpmM (FH974_00845).
5. 2-Phospho-D-glycerate <=> Phosphoenolpyruvate. 2-Phospho-D-glycerate <=> Phosphoenolpyruvate + H2O (R00658, EC 4.2.1.11). Catalysed by enolase 1/2/3: eno (FH974_02555).
6. Phosphoenolpyruvate => Pyruvate. ATP + Pyruvate <=> ADP + Phosphoenolpyruvate (R00200, EC 2.7.1.40). Catalysed by pyruvate kinase: pyk (FH974_10365), pykF (FH974_13840).

[Reaction sequence 4]
1. Oxaloacetate + Propanoyl-CoA <=> 2-Methylcitrate. 2-Methylcitrate + CoA <=> Propanoyl-CoA + Oxaloacetate + H2O (R00931, EC 2.3.3.5). Catalysed by 2-methylcitrate synthase: prpC.
2. 2-Methylcitrate => 2-Methyl-trans-aconitate. 2-Methylcitrate <=> 2-Methyl-trans-aconitate + H2O (R11263, EC 4.2.1.117). Catalysed by 2-methylcitrate dehydratase (2-methyl-trans-aconitate forming): acnD (FH974_18250).
3. 2-Methyl-trans-aconitate <=> (Z)-But-2-ene-1,2,3-tricarboxylate (R11264, EC 5.3.3.-). Catalysed by 2-methylaconitate isomerase: prpF (FH974_18255).
4. (Z)-But-2-ene-1,2,3-tricarboxylate <=> (2S,3R)-3-Hydroxybutane-1,2,3-tricarboxylate. (2S,3R)-3-Hydroxybutane-1,2,3-tricarboxylate <=> (Z)-But-2-ene-1,2,3-tricarboxylate + H2O (R04425, EC 4.2.1.99). Catalysed by aconitate hydratase 2 / 2-methylisocitrate dehydratase: acnB; aconitate hydratase A / 2-methylisocitrate dehydratase: acnA.
5. (2S,3R)-3-Hydroxybutane-1,2,3-tricarboxylate <=> Succinate. (2S,3R)-3-Hydroxybutane-1,2,3-tricarboxylate <=> Pyruvate + Succinate (R00409, EC 4.1.3.30). Catalysed by isocitrate/methylisocitrate lyase: aceA (FH974_12455); methylisocitrate lyase: prpB (FH974_18240).
6. Succinate <=> Fumarate. Reaction R02164 (sdhA, FH974_04720, sdhC, sdhD, frdA, FH974_14690, frdC, frdD), as in step 8 of reaction sequence 2.
7. Fumarate <=> (S)-Malate. Reaction R01082 (FH974_10260, FH974_14805, FH974_22480), as in step 9 of reaction sequence 2.
8. (S)-Malate <=> Oxaloacetate. Reaction R00342 (mdh), as in step 10 of reaction sequence 2.

[Reaction sequence 5]
1. Acetyl-CoA + Oxaloacetate <=> Citrate. Reaction R00351 (FH974_04700, prpC), as in step 1 of reaction sequence 2.
2. Citrate => cis-Aconitate. Reaction R01325 (acnA, acnB), as in step 2 of reaction sequence 2.
3. cis-Aconitate => Isocitrate. Reaction R01900 (acnA, acnB), as in step 2 of reaction sequence 2.
4. Isocitrate => Glyoxylate. Isocitrate <=> Succinate + Glyoxylate (R00479, EC 4.1.3.1). Catalysed by isocitrate/methylisocitrate lyase: aceA.
5. Acetyl-CoA + Glyoxylate <=> (S)-Malate. (S)-Malate + CoA <=> Acetyl-CoA + H2O + Glyoxylate (R00472, EC 2.3.3.9). Catalysed by malate synthase: FH974_12460, FH974_18540.
6. (S)-Malate <=> Oxaloacetate. Reaction R00342 (mdh), as in step 10 of reaction sequence 2.

[Reaction sequence 6]
1. beta-D-Glucose 6-phosphate => D-Glucono-1,5-lactone 6-phosphate. Reaction R02736 (FH974_06800), as in step 1 of reaction sequence 1.
2. D-Glucono-1,5-lactone 6-phosphate => 6-Phospho-D-gluconate. Reaction R02035 (pgl), as in step 2 of reaction sequence 1.
3. 6-Phospho-D-gluconate => 2-Dehydro-3-deoxy-6-phospho-D-gluconate. 6-Phospho-D-gluconate <=> 2-Dehydro-3-deoxy-6-phospho-D-gluconate + H2O (R02036, EC 4.2.1.12). Catalysed by phosphogluconate dehydratase: FH974_24910.
4. 2-Dehydro-3-deoxy-6-phospho-D-gluconate <=> D-Glyceraldehyde 3-phosphate + Pyruvate (R05605, EC 4.1.2.14). Catalysed by 2-dehydro-3-deoxyphosphogluconate aldolase / (4S)-4-hydroxy-2-oxoglutarate aldolase: FH974_06275, FH974_23435, FH974_24915.

[Reaction sequence 7]
1. Glycine + Lipoylprotein <=> [Protein]-S8-aminomethyldihydrolipoyllysine + CO2 (R03425, EC 1.4.4.2). Catalysed by glycine cleavage system P protein (glycine dehydrogenase): gcvP (FH974_18945).
2. [Protein]-S8-aminomethyldihydrolipoyllysine + Tetrahydrofolate <=> Dihydrolipoylprotein + 5,10-Methylenetetrahydrofolate + Ammonia (R04125, EC 2.1.2.10). Catalysed by glycine cleavage system T protein (aminomethyltransferase): gcvT (FH974_18965).
3. Dihydrolipoylprotein => Lipoylprotein. Dihydrolipoylprotein + NAD+ <=> Lipoylprotein + NADH + H+ (R03815, EC 1.8.1.4). Catalysed by dihydrolipoyl dehydrogenase: FH974_01040, lpdA.
4. From the substrate of step 2: Glycine + Tetrahydrofolate => Ammonia + 5,10-Methylenetetrahydrofolate. Glycine + Tetrahydrofolate + NAD+ <=> 5,10-Methylenetetrahydrofolate + Ammonia + CO2 + NADH + H+ (R01221, EC 1.4.1.27). Catalysed by glycine cleavage system P protein (glycine dehydrogenase): gcvP; dihydrolipoyl dehydrogenase: FH974_01040, lpdA; glycine cleavage system T protein (aminomethyltransferase): gcvT; glycine cleavage system H protein: gcvH (FH974_02415), gcvH (FH974_18950).

[Reaction sequence 8]
1. 3-Phospho-D-glycerate => 3-Phosphonooxypyruvate. 3-Phospho-D-glycerate + NAD+ <=> 3-Phosphonooxypyruvate + NADH + H+ (R01513, EC 1.1.1.95). Catalysed by D-3-phosphoglycerate dehydrogenase / 2-oxoglutarate reductase: serA (FH974_02375), FH974_22495.
2. 3-Phosphonooxypyruvate => O-Phospho-L-serine. O-Phospho-L-serine + 2-Oxoglutarate <=> 3-Phosphonooxypyruvate + L-Glutamate (R04173, EC 2.6.1.52). Catalysed by phosphoserine aminotransferase: serC (FH974_05475).
3. O-Phospho-L-serine => L-Serine. O-Phospho-L-serine + H2O <=> L-Serine + Orthophosphate (R00582, EC 3.1.3.3). Catalysed by phosphoserine phosphatase: serB (FH974_12825).

[Reaction sequence 9]
1. Pyruvate + Thiamin diphosphate => 2-(alpha-Hydroxyethyl)thiamine diphosphate. Pyruvate + Thiamin diphosphate <=> 2-(alpha-Hydroxyethyl)thiamine diphosphate + CO2 (R00014, EC 1.2.4.1). Catalysed by pyruvate dehydrogenase E1 component subunit alpha: pdhA (FH974_23250); pyruvate dehydrogenase E1 component subunit beta: FH974_23255; pyruvate dehydrogenase E1 component: aceE (FH974_01945).
2. 2-(alpha-Hydroxyethyl)thiamine diphosphate + Enzyme N6-(lipoyl)lysine <=> [Dihydrolipoyllysine-residue acetyltransferase] S-acetyldihydrolipoyllysine + Thiamin diphosphate (R03270, EC 1.2.4.1). Catalysed by pyruvate dehydrogenase E1 component subunit alpha: pdhA; pyruvate dehydrogenase E1 component subunit beta: FH974_23255; pyruvate dehydrogenase E1 component: aceE.
3. [Dihydrolipoyllysine-residue acetyltransferase] S-acetyldihydrolipoyllysine => Acetyl-CoA + Enzyme N6-(dihydrolipoyl)lysine. Acetyl-CoA + Enzyme N6-(dihydrolipoyl)lysine <=> CoA + [Dihydrolipoyllysine-residue acetyltransferase] S-acetyldihydrolipoyllysine (R02569, EC 2.3.1.12). Catalysed by pyruvate dehydrogenase E2 component (dihydrolipoyllysine-residue acetyltransferase): aceF (FH974_01950), FH974_23260.
- Alternative to steps 1-3: Pyruvate => Acetyl-CoA. Pyruvate + CoA + NAD+ <=> Acetyl-CoA + CO2 + NADH + H+ (R00209, EC 1.2.1.104). Catalysed by pyruvate dehydrogenase E1 component subunit alpha: pdhA; pyruvate dehydrogenase E1 component subunit beta: FH974_23255; pyruvate dehydrogenase E1 component: aceE; dihydrolipoyl dehydrogenase: FH974_01040, lpdA; pyruvate dehydrogenase E2 component (dihydrolipoyllysine-residue acetyltransferase): aceF, FH974_23260. Alternatively: 2 Reduced ferredoxin + Acetyl-CoA + CO2 + 2 H+ <=> 2 Oxidized ferredoxin + Pyruvate + CoA (R01196, EC 1.2.7.1). Catalysed by pyruvate-ferredoxin/flavodoxin oxidoreductase: nifJ (FH974_10645). Alternatively: Pyruvate + CoA + Oxidized flavodoxin <=> Acetyl-CoA + CO2 + Reduced flavodoxin (R10866, EC 1.2.8.1). Catalysed by pyruvate-ferredoxin/flavodoxin oxidoreductase: nifJ.
4. Enzyme N6-(dihydrolipoyl)lysine => Enzyme N6-(lipoyl)lysine. Reaction R07618 (FH974_01040, lpdA), as in step 6 of reaction sequence 2.

[Reaction sequence 10]
1. L-Serine => O-Acetyl-L-serine. L-Serine + Acetyl-CoA <=> O-Acetyl-L-serine + CoA (R00586, EC 2.3.1.30). Catalysed by serine O-acetyltransferase: cysE (FH974_00865).
2. O-Acetyl-L-serine + Hydrogen sulfide => L-Cysteine. O-Acetyl-L-serine + Hydrogen sulfide <=> L-Cysteine + Acetate (R00897, EC 2.5.1.47). Catalysed by cysteine synthase: FH974_04255, cysK (FH974_11860), FH974_21815.

[Reaction sequence 11]
1. Acetyl-CoA <=> Acetyl phosphate. Acetyl-CoA + Orthophosphate <=> CoA + Acetyl phosphate (R00230, EC 2.3.1.8). Catalysed by phosphate acetyltransferase: pta (FH974_06855); phosphate acetyltransferase: pta (FH974_03930); putative phosphotransacetylase: FH974_04450.
2. Acetyl phosphate <=> Acetate. ATP + Acetate <=> ADP + Acetyl phosphate (R00315, EC 2.7.2.1). Catalysed by acetate kinase: FH974_03935, FH974_24865.

[Reaction sequence 12 (genes listed for only part of it)]
1. CO2 + D-Ribulose 1,5-bisphosphate => 3-Phospho-D-glycerate. Reaction R00024.
2. 3-Phospho-D-glycerate <=> 3-Phospho-D-glyceroyl phosphate. Reaction R01512 (FH974_02340), as in step 3 of reaction sequence 3.
3. 3-Phospho-D-glyceroyl phosphate <=> D-Glyceraldehyde 3-phosphate. Reaction R01061 (FH974_08935, gap), as in step 2 of reaction sequence 3.
4. D-Glyceraldehyde 3-phosphate <=> Glycerone phosphate. Reaction R01015 (tpiA), as in step 1 of reaction sequence 3.
5. D-Glyceraldehyde 3-phosphate + Glycerone phosphate <=> D-Fructose 1,6-bisphosphate. D-Fructose 1,6-bisphosphate <=> Glycerone phosphate + D-Glyceraldehyde 3-phosphate (R01068, EC 4.1.2.13). Catalysed by fructose-bisphosphate aldolase, class II: fbaA (FH974_02345).
6. D-Fructose 1,6-bisphosphate => D-Fructose 6-phosphate. D-Fructose 1,6-bisphosphate + H2O <=> D-Fructose 6-phosphate + Orthophosphate (R00762, EC 3.1.3.11). Catalysed by fructose-1,6-bisphosphatase II: glpX (FH974_00920); fructose-1,6-bisphosphatase I: fbp (FH974_14065).
7. D-Fructose 6-phosphate + D-Glyceraldehyde 3-phosphate <=> D-Erythrose 4-phosphate + D-Xylulose 5-phosphate. Reaction R01067 (tkt), as in step 8 of reaction sequence 1.
8. D-Erythrose 4-phosphate + Glycerone phosphate => Sedoheptulose 1,7-bisphosphate. Sedoheptulose 1,7-bisphosphate <=> Glycerone phosphate + D-Erythrose 4-phosphate (R01829, EC 4.1.2.13). Catalysed by fructose-bisphosphate aldolase, class II: fbaA.
9. From the product of step 7: D-Erythrose 4-phosphate + D-Fructose 6-phosphate <=> Sedoheptulose 7-phosphate + D-Glyceraldehyde 3-phosphate. Reaction R08575 (tal), as in step 7 of reaction sequence 1.
10. From the product of step 8: Sedoheptulose 1,7-bisphosphate => Sedoheptulose 7-phosphate. Reaction R01845.
11. Sedoheptulose 7-phosphate + D-Glyceraldehyde 3-phosphate <=> D-Ribose 5-phosphate + D-Xylulose 5-phosphate. Reaction R01641 (tkt), as in step 6 of reaction sequence 1.
12. D-Ribose 5-phosphate <=> D-Ribulose 5-phosphate. Reaction R01056 (rpiA), as in step 5 of reaction sequence 1.
13. From the product of step 11: D-Xylulose 5-phosphate <=> D-Ribulose 5-phosphate. Reaction R01529 (FH974_01110), as in step 4 of reaction sequence 1.
14. D-Ribulose 5-phosphate => D-Ribulose 1,5-bisphosphate. ATP + D-Ribulose 5-phosphate <=> ADP + D-Ribulose 1,5-bisphosphate (R01523, EC 2.7.1.19). Catalysed by phosphoribulokinase: FH974_01165.

[Reaction sequence 13 (genes listed for only part of it)]
1. Acetyl-CoA <=> Pyruvate. Reaction R01196 (nifJ), as in the alternative to steps 1-3 of reaction sequence 9. Alternatively: Reaction R10866 (nifJ), as in the alternative to steps 1-3 of reaction sequence 9.
2. Pyruvate => Phosphoenolpyruvate. ATP + Pyruvate + H2O <=> AMP + Phosphoenolpyruvate + Orthophosphate (R00199, EC 2.7.9.2). Catalysed by pyruvate, water dikinase: ppsA (FH974_08945), ppsA (FH974_23220).
3. Phosphoenolpyruvate => Oxaloacetate. Orthophosphate + Oxaloacetate <=> H2O + Phosphoenolpyruvate + CO2 (R00345, EC 4.1.1.31). Catalysed by phosphoenolpyruvate carboxylase: ppc (FH974_01010).
4. Oxaloacetate <=> (S)-Malate. Reaction R00342 (mdh), as in step 10 of reaction sequence 2.
5. (S)-Malate <=> Fumarate. Reaction R01082 (FH974_10260, FH974_14805, FH974_22480), as in step 9 of reaction sequence 2.
6. Fumarate <=> Succinate. Reaction R02164 (sdhA, FH974_04720, sdhC, sdhD, frdA, FH974_14690, frdC, frdD), as in step 8 of reaction sequence 2.
7. Succinate <=> Succinyl-CoA. Reaction R00405 (sucD, sucC), as in step 7 of reaction sequence 2.
8. Succinyl-CoA <=> 2-Oxoglutarate. Reaction R01197.
9. 2-Oxoglutarate <=> Isocitrate. Reaction R00267 (icd), as in step 3 of reaction sequence 2.
10. Isocitrate => cis-Aconitate. Reaction R01900 (acnA, acnB), as in step 2 of reaction sequence 2.
11. cis-Aconitate => Citrate. Reaction R01325 (acnA, acnB), as in step 2 of reaction sequence 2.
12. Citrate => (3S)-Citryl-CoA. Reaction R01322.
13. (3S)-Citryl-CoA => Oxaloacetate + Acetyl-CoA. Reaction R00354.

[Reaction sequence 14 (genes listed for only part of it)]
1. Glycine => L-Serine. 5,10-Methylenetetrahydrofolate + Glycine + H2O <=> Tetrahydrofolate + L-Serine (R00945, EC 2.1.2.1). Catalysed by glycine hydroxymethyltransferase: FH974_12205, FH974_18955.
2. L-Serine => Hydroxypyruvate. L-Serine + Glyoxylate <=> Hydroxypyruvate + Glycine (R00588, EC 2.6.1.45). Catalysed by alanine-glyoxylate transaminase / serine-glyoxylate transaminase / serine-pyruvate transaminase: FH974_01465.
3. Hydroxypyruvate => D-Glycerate. D-Glycerate + NAD+ <=> Hydroxypyruvate + NADH + H+ (R01388, EC 1.1.1.29). Catalysed by glycerate dehydrogenase: FH974_13945.
4. D-Glycerate => 2-Phospho-D-glycerate. D-Glycerate + ATP <=> 2-Phospho-D-glycerate + ADP (R08572, EC 2.7.1.165). Catalysed by glycerate 2-kinase: FH974_18560.
5. 2-Phospho-D-glycerate <=> Phosphoenolpyruvate. Reaction R00658 (eno), as in step 5 of reaction sequence 3.
6. Phosphoenolpyruvate => Oxaloacetate. Reaction R00345 (ppc), as in step 3 of reaction sequence 13.
7. Oxaloacetate <=> (S)-Malate. Reaction R00342 (mdh), as in step 10 of reaction sequence 2.
8. (S)-Malate => L-Malyl-CoA. Reaction R01256.
9. L-Malyl-CoA <=> Glyoxylate. Reaction R00473.
10. Glyoxylate => Glycine. Reaction R00588 (FH974_01465), as in step 2 of reaction sequence 14.

[Reaction sequence 15 (genes listed for only part of it)]
1. D-Ribulose 1,5-bisphosphate => 2-Phosphoglycolate + 3-Phospho-D-glycerate. Reaction R03140.
2. 2-Phosphoglycolate => Glycolate. Reaction R01334.
3. Glycolate + Oxygen => Glyoxylate + Hydrogen peroxide. Reaction R00475.
4. Hydrogen peroxide => Oxygen. 2 Hydrogen peroxide <=> Oxygen + 2 H2O (R00009, EC 1.11.1.6). Catalysed by catalase: FH974_16050.
5. From the product of step 3: Glyoxylate + L-Glutamate => 2-Oxoglutarate + Glycine. Glycine + 2-Oxoglutarate <=> Glyoxylate + L-Glutamate (R00372, EC 2.6.1.44). Catalysed by alanine-glyoxylate transaminase / serine-glyoxylate transaminase / serine-pyruvate transaminase: FH974_01465.
- Alternative to step 5: Glyoxylate => Glycine. L-Alanine + Glyoxylate <=> Pyruvate + Glycine (R00369, EC 2.6.1.44). Catalysed by alanine-glyoxylate transaminase / serine-glyoxylate transaminase / serine-pyruvate transaminase: FH974_01465.
6. Glycine => L-Serine. Reaction R00945 (FH974_12205, FH974_18955), as in step 1 of reaction sequence 14.
7. L-Serine + Glyoxylate => Hydroxypyruvate + Glycine. Reaction R00588 (FH974_01465), as in step 2 of reaction sequence 14.
8. Hydroxypyruvate => D-Glycerate. Reaction R01388 (FH974_13945), as in step 3 of reaction sequence 14.
9. D-Glycerate => 3-Phospho-D-glycerate. Reaction R01514.
10. From the product of step 7: Glycine => Ammonia. Reaction R01221 (gcvP, FH974_01040, lpdA, gcvT, gcvH), as in step 4 of reaction sequence 7.

[Further reactions]
- Acetyl-CoA => Malonyl-CoA. ATP + Acetyl-CoA + HCO3- <=> ADP + Orthophosphate + Malonyl-CoA (R00742, EC 6.4.1.2). Catalysed by acetyl-CoA carboxylase, biotin carboxylase subunit: accC (FH974_14845); acetyl-CoA carboxylase carboxyl transferase subunit alpha: accA (FH974_03150); acetyl-CoA carboxylase carboxyl transferase subunit beta: FH974_11220; acetyl-CoA carboxylase biotin carboxyl carrier protein: FH974_14840.
- 3-Hydroxypropionyl-CoA => Propenoyl-CoA. 3-Hydroxypropionyl-CoA <=> Propenoyl-CoA + H2O (R03045, EC 4.2.1.17). Catalysed by 3-hydroxyacyl-CoA dehydrogenase / enoyl-CoA hydratase / 3-hydroxybutyryl-CoA epimerase: fadJ (FH974_04215); 3-hydroxyacyl-CoA dehydrogenase / enoyl-CoA hydratase / 3-hydroxybutyryl-CoA epimerase / enoyl-CoA isomerase: fadB (FH974_00085).
- Crotonoyl-CoA <=> (S)-3-Hydroxybutanoyl-CoA. (S)-3-Hydroxybutanoyl-CoA <=> Crotonoyl-CoA + H2O (R03026, EC 4.2.1.17). Catalysed by 3-hydroxyacyl-CoA dehydrogenase / enoyl-CoA hydratase / 3-hydroxybutyryl-CoA epimerase: fadJ; 3-hydroxyacyl-CoA dehydrogenase / enoyl-CoA hydratase / 3-hydroxybutyryl-CoA epimerase / enoyl-CoA isomerase: fadB.
- (S)-3-Hydroxybutanoyl-CoA <=> Acetoacetyl-CoA. (S)-3-Hydroxybutanoyl-CoA + NAD+ <=> Acetoacetyl-CoA + NADH + H+ (R01975, EC 1.1.1.35). Catalysed by 3-hydroxyacyl-CoA dehydrogenase / enoyl-CoA hydratase / 3-hydroxybutyryl-CoA epimerase: fadJ; 3-hydroxyacyl-CoA dehydrogenase / enoyl-CoA hydratase / 3-hydroxybutyryl-CoA epimerase / enoyl-CoA isomerase: fadB.
- Acetoacetyl-CoA <=> Acetyl-CoA. 2 Acetyl-CoA <=> CoA + Acetoacetyl-CoA (R00238, EC 2.3.1.9). Catalysed by acetyl-CoA C-acetyltransferase: FH974_19295, FH974_21050.
- Acetoacetyl-CoA <=> (R)-3-Hydroxybutanoyl-CoA. (R)-3-Hydroxybutanoyl-CoA + NADP+ <=> Acetoacetyl-CoA + NADPH + H+ (R01977, EC 1.1.1.36). Catalysed by acetoacetyl-CoA reductase: FH974_19290.
- D-Fructose 6-phosphate => D-Fructose 1,6-bisphosphate. ATP + D-Fructose 6-phosphate <=> ADP + D-Fructose 1,6-bisphosphate (R00756, EC 2.7.1.11). Catalysed by 6-phosphofructokinase 1: pfkA (FH974_00890).
- (S)-Malate <=> Pyruvate. (S)-Malate + NAD+ <=> Pyruvate + CO2 + NADH + H+ (R00214, EC 1.1.1.38). Catalysed by malate dehydrogenase (oxaloacetate-decarboxylating): FH974_07380, FH974_17345.
- Coenzyme M 7-mercaptoheptanoylthreonine-phosphate heterodisulfide => Coenzyme B + Coenzyme M. Coenzyme B + Coenzyme M + 2 Reduced ferredoxin + 2 CO2 + 2 H+ <=> Coenzyme M 7-mercaptoheptanoylthreonine-phosphate heterodisulfide + 2 Oxidized ferredoxin + 2 Formate (R11944, EC 1.8.98.6). Catalysed by formate dehydrogenase (coenzyme F420) alpha subunit: fdhF (FH974_23235).
- Acetate => Acetyl-CoA. ATP + Acetate + CoA <=> AMP + Diphosphate + Acetyl-CoA (R00235, EC 6.2.1.1). Catalysed by acetyl-CoA synthetase: acs (FH974_14830), acsA (FH974_23245).
- Formate + Tetrahydrofolate => 10-Formyltetrahydrofolate. Tetrahydrofolate + Formate + ATP <=> ADP + Orthophosphate + 10-Formyltetrahydrofolate (R00943, EC 6.3.4.3). Catalysed by formate--tetrahydrofolate ligase: FH974_04005.
- 10-Formyltetrahydrofolate => 5,10-Methenyltetrahydrofolate. 5,10-Methenyltetrahydrofolate + H2O <=> 10-Formyltetrahydrofolate + H+ (R01655, EC 3.5.4.9). Catalysed by methylenetetrahydrofolate dehydrogenase (NADP+) / methenyltetrahydrofolate cyclohydrolase: folD (FH974_11165).
- 5,10-Methenyltetrahydrofolate => 5,10-Methylenetetrahydrofolate. 5,10-Methylenetetrahydrofolate + NADP+ <=> 5,10-Methenyltetrahydrofolate + NADPH (R01220, EC 1.5.1.5). Catalysed by methylenetetrahydrofolate dehydrogenase (NADP+) / methenyltetrahydrofolate cyclohydrolase: folD.
- 5,10-Methylenetetrahydrofolate => 5-Methyltetrahydrofolate. 5-Methyltetrahydrofolate + NAD+ <=> 5,10-Methylenetetrahydrofolate + NADH + H+ (R07168, EC 1.5.1.54). Catalysed by methylenetetrahydrofolate reductase (NADH): metF (FH974_01000).
- 3-Oxopropanoate => Acetyl-CoA. 3-Oxopropanoate + CoA + NAD+ <=> Acetyl-CoA + CO2 + NADH + H+ (R00705, EC 1.2.1.18, 1.2.1.27). Catalysed by malonate-semialdehyde dehydrogenase (acetylating) / methylmalonate-semialdehyde dehydrogenase: FH974_17570, FH974_18110, FH974_21045.
- 3-Oxopropanoate => Acetyl-CoA. 3-Oxopropanoate + CoA + NADP+ <=> Acetyl-CoA + CO2 + NADPH + H+ (R00706, EC 1.2.1.18). Catalysed by malonate-semialdehyde dehydrogenase (acetylating) / methylmalonate-semialdehyde dehydrogenase: FH974_17570, FH974_18110, FH974_21045.
- 2-Dehydro-3-deoxy-D-gluconate => 2-Dehydro-3-deoxy-6-phospho-D-gluconate. ATP + 2-Dehydro-3-deoxy-D-gluconate <=> ADP + 2-Dehydro-3-deoxy-6-phospho-D-gluconate (R01541, EC 2.7.1.45). Catalysed by 2-dehydro-3-deoxygluconokinase: FH974_06270, FH974_23430.
- Oxaloacetate => Phosphoenolpyruvate. ATP + Oxaloacetate <=> ADP + Phosphoenolpyruvate + CO2 (R00341, EC 4.1.1.49). Catalysed by phosphoenolpyruvate carboxykinase (ATP): pckA (FH974_15280).
- (S)-Malate <=> Pyruvate + CO2. (S)-Malate + NADP+ <=> Pyruvate + CO2 + NADPH + H+ (R00216, EC 1.1.1.40). Catalysed by malate dehydrogenase (oxaloacetate-decarboxylating)(NADP+): FH974_00980.
- D-Ribose 5-phosphate <=> 5-Phospho-alpha-D-ribose 1-diphosphate. ATP + D-Ribose 5-phosphate <=> AMP + 5-Phospho-alpha-D-ribose 1-diphosphate (R01049, EC 2.7.6.1). Catalysed by ribose-phosphate pyrophosphokinase: FH974_03710.
- Crotonoyl-CoA => Butanoyl-CoA. Butanoyl-CoA + NAD+ <=> Crotonoyl-CoA + NADH + H+ (R01171, EC 1.3.1.44). Catalysed by enoyl-[acyl-carrier protein] reductase / trans-2-enoyl-CoA reductase (NAD+): FH974_10340, FH974_24640.
- (S)-3-Hydroxybutanoyl-CoA <=> Acetoacetyl-CoA. (S)-3-Hydroxybutanoyl-CoA + NADP+ <=> Acetoacetyl-CoA + NADPH + H+ (R01976, EC 1.1.1.157). Catalysed by 3-hydroxybutyryl-CoA dehydrogenase: FH974_25185.
- 2-Oxoglutarate => Succinyl-CoA. 2-Oxoglutarate + CoA + NAD+ <=> Succinyl-CoA + CO2 + NADH + H+ (R08549, EC 1.2.1.105). Catalysed by 2-oxoglutarate dehydrogenase E1 component: sucA; dihydrolipoyl dehydrogenase: FH974_01040, lpdA; 2-oxoglutarate dehydrogenase E2 component (dihydrolipoamide succinyltransferase): odhB.
- alpha-D-Glucose 6-phosphate <=> beta-D-Fructose 6-phosphate (R02740, EC 5.3.1.9). Catalysed by glucose-6-phosphate isomerase: pgi.
- L-Serine => Ammonia + Pyruvate. L-Serine <=> Pyruvate + Ammonia (R00220, EC 4.3.1.17, 4.3.1.19). Catalysed by L-serine dehydratase: FH974_10280, FH974_23950, FH974_25030; threonine dehydratase: ilvA (FH974_15825).
- Ammonia => Carbamoyl phosphate. ATP + Ammonia + HCO3- <=> ADP + Carbamoyl phosphate + H2O (R00150, EC 2.7.2.2). Catalysed by carbamate kinase: FH974_06945, arcC (FH974_13595).
- Formate => CO2. Formate + NAD+ <=> H+ + CO2 + NADH (R00519, EC 1.17.1.9). Catalysed by formate dehydrogenase major subunit: FH974_07635, fdhF (FH974_19010); formate dehydrogenase iron-sulfur subunit: FH974_07640; formate dehydrogenase subunit gamma: FH974_07645.
- Formate => CO2. Formate + Coenzyme F420 <=> CO2 + Reduced coenzyme F420 (R10797, EC 1.17.98.3). Catalysed by formate dehydrogenase (coenzyme F420) alpha subunit: fdhF.
- D-Gluconic acid => 6-Phospho-D-gluconate. ATP + D-Gluconic acid <=> ADP + 6-Phospho-D-gluconate (R01737, EC 2.7.1.12). Catalysed by gluconokinase: FH974_24905.
- Formaldehyde => Formate. S-Formylglutathione + H2O <=> Formate + Glutathione (R00527, EC 3.1.2.12). Catalysed by S-formylglutathione hydrolase: fghA (FH974_12255).
- Formaldehyde => Formate. S-(Hydroxymethyl)glutathione + NAD+ <=> S-Formylglutathione + NADH + H+ (R06983, EC 1.1.1.284). Catalysed by S-(hydroxymethyl)glutathione dehydrogenase / alcohol dehydrogenase: FH974_12250.

The pathway described above: Carbon metabolism - Photobacterium ganghwense
KEGG pathway pgh01200
Class: Pathway map

[Modules complete in this genome]
- Serine biosynthesis, glycerate-3P => serine (M00020)
- Cysteine biosynthesis, serine => cysteine (M00021)
- Citrate cycle, first carbon oxidation, oxaloacetate => 2-oxoglutarate (M00010)
- Citrate cycle, second carbon oxidation, 2-oxoglutarate => oxaloacetate (M00011)
- Glyoxylate cycle (M00012)
- Glycolysis, core module involving three-carbon compounds (M00002)
- Pentose phosphate pathway (Pentose phosphate cycle) (M00004)
- PRPP biosynthesis, ribose-5P => PRPP (M00005)
- Pentose phosphate pathway, oxidative phase, glucose-6P => ribulose-5P (M00006)
- Pentose phosphate pathway, non-oxidative phase, fructose-6P => ribose-5P (M00007)
- Entner-Doudoroff pathway, glucose-6P => glyceraldehyde-3P + pyruvate (M00008)
- Citrate cycle (TCA cycle, Krebs cycle) (M00009)
- Glycine cleavage system (M00621)
- Phosphate acetyltransferase-acetate kinase pathway, acetyl-CoA => acetate (M00579)
- CAM (Crassulacean acid metabolism), dark (M00168)
- Pyruvate oxidation, pyruvate => acetyl-CoA (M00307)
- Methylcitrate cycle (M00982)
